Histidine metabolism in Leishmania major strain Friedlin
Subsystem of Published model iAC560, a genome-scale metabolic model of Leishmania major strain Friedlin. It holds 1 reaction and 2 genes.
The model file names no subsystems; reactions are grouped by the subsystem or pathway that their identifiers have in BiGG, VMH, KEGG or MetaCyc, so a group may be only a fragment of its pathway.

reaction | equation | compartment | EC | gene rule | PMID
ARMT: hnRNP arginine N-methyltransferase | S Adenosyl L methionine + L Histidine -> S Adenosyl L homocysteine + H + N pai Methyl L histidine | cytosol | 2.1.1.- | LmjF03.0600 and LmjF12.1270 | -

Genes: LmjF03.0600, LmjF12.1270